Lysine metabolism in Homo sapiens
Subsystem of DrugDeletion (sysbiolux/ISB705MetabolicNetworkModeling), a genome-scale metabolic model of Homo sapiens. It holds 9 reactions and 7 genes.

1. 2-Oxoadipate:Lipoamde 2-Oxidoreductase (Decarboxylating And Acceptor-Succinylating), Mitochondrial (2OXOADOXm), EC 2.3.1.61
   NAD+ + 2-Oxoadipate + CoA => NADH + CO2 + Glutaryl Coenzyme A  (mitochondrion)
   Genes: (OGDH and DLD and PDHX and DLST) or (OGDH and DLD and PDHX and DLST)

2. 4-Trimethylammoniobutanoate, 2-Oxoglutarate:Oxygen Oxidoreductase (3-Hydroxylating) (BBHOX), EC 1.14.11.1
   Oxygen + 2-Oxoglutarate + 4-(Trimethylammonio)Butanoate => CO2 + L-Carnitine + Succinate  (cytosol)
   Genes: BBOX1
   Evidence: PMID 9753662

3. L-Pipecolate Oxidase, Peroxisomal (LPCOXp), EC 1.5.3.7
   L-Pipecolic Acid + Oxygen => H+ + Hydrogen Peroxide + 1-Piperideine-6-Carboxylate  (peroxisome)
   Genes: PIPOX
   Evidence: PMID 10772957

4. Transport of L-Lysine Oxidase, Peroxisomal (LYSOXp), EC 1.4.3.14
   Oxygen + H2O + L-Lysine => Hydrogen Peroxide + Ammonium + 6-Amino-2-Oxohexanoic Acid  (peroxisome)
   Evidence: PMID 10485319, 10772957, 6811962

5. Saccharopine Dehydrogenase (NAD, L-Glutamate Forming), Mitochondrial (SACCD4m), EC 1.5.1.10
   H2O + NADP+ + L-Saccharopinate => H+ + NADPH + L-Glutamate + L-Allysine  (mitochondrion)
   Genes: AASS
   Evidence: PMID 10775527

6. L-Aminoadipate-Semialdehyde Dehydrogenase (NADH), Mitochondrial (AASAD3m), EC 1.2.1.31
   H2O + NAD+ + L-Allysine => 2 H+ + L-2-Aminoadipate + NADH  (mitochondrion)
   Evidence: PMID 15865210
   Note: MM. Found under reaction synonym name: 2-aminoadipic 6-semialdehyde dehydrogenase; Evidence was from mouse with identification of good human ortholog for U26 in the mouse that catalyzes this reaction.  There was NOT evidence here specific to mitochondria, though.  (Nathan Price)

7. Hydrolysis of Acetyl-Lysine (ACLYSHYc), EC 3.5.1.17
   H2O + Acetyl-L-Lysine <=> Acetate + L-Lysine  (cytosol)
   Evidence: PMID 21962087
   Note: smiley solution for gap filling

8. Formation of Homocitrulline (HMCRNc), EC 2.1.3.8
   L-Lysine + Carbamoyl Phosphate <=> H+ + Orthophosphate + Homocitrulline  (cytosol)
   Evidence: PMID 21962087
   Note: smiley solution for gap filling. One proton added to product side for mass and charge balancing.

9. Acetylation of Lysine (LYSACm)
   Acetyl Coenzyme A + L-Lysine => H+ + CoA + Acetyl-L-Lysine  (mitochondrion)
   Evidence: PMID 21962087
   Note: smiley solution for gap filling. One proton added to product side for mass and charge balancing.

Genes: OGDH, DLD, PDHX, DLST, BBOX1, PIPOX, AASS